Propanoate metabolism in Enterococcus sp. HSIEG1
Subsystem of 1316414.3 (emmamglass/PATHGENN), a genome-scale metabolic model of Enterococcus sp. HSIEG1. It holds 7 reactions and 12 genes.
The model file names no subsystems; reactions are grouped by the subsystem or pathway that their identifiers have in BiGG, VMH, KEGG or MetaCyc, so a group may be only a fragment of its pathway.
Gene identifiers with a prefix, such as llm:llmg_0627, appear to be sequence matches in KEGG and can belong to other species.

1. ATP:propanoate adenyltransferase, EC 6.2.1.1, 6.2.1.17
   Propionate + ATP => Propionyladenylate + PPi  (cytosol)
   Genes: llm:llmg_0627 or mrb:Mrub_1301

2. Propionyladenylate:Coa Propionyltransferase, EC 6.2.1.1, 6.2.1.17
   CoA + Propionyladenylate <=> AMP + H+ + Propionyl-CoA  (cytosol)
   Genes: llm:llmg_0627 or mrb:Mrub_1301

3. PTAALT-RXN, EC 2.3.1.-, 2.3.1.222, 2.3.1.8
   Propionyl-CoA + Phosphate <=> Propionyl phosphate + CoA  (cytosol)
   Genes: efq:DR75_624 or ecas:ECBG_02678

4. ATP:propanoate phosphotransferase, EC 2.7.2.1, 2.7.2.15
   ATP + Propionate <=> ADP + Propionyl phosphate  (cytosol)
   Genes: ecas:ECBG_02292 or achr:C2U31_11105

5. 2-Oxobutanoate formate lyase, EC 2.3.1.-, 2.3.1.54
   CoA + 2-Oxobutyrate <=> Formate + Propionyl-CoA  (cytosol)
   Genes: eth:CK496_04600 or ecas:ECBG_01967

6. 2-Hydroxybutyrate:NAD+ oxidoreductase, EC 1.1.1.27
   2-Hydroxybutyrate + NAD <=> NADH + H+ + 2-Oxobutyrate  (cytosol)
   Genes: ecas:ECBG_03156 or eav:EH197_08475 or eav:EH197_12530

7. Glycerone-Phosphate Phosphate-Lyase (Methylglyoxal-Forming), EC 4.2.3.3
   Glycerone-phosphate => Phosphate + 2-Oxopropanal  (cytosol)
   Genes: ega:AL523_06780

Genes: efq:DR75_624, ecas:ECBG_02678, llm:llmg_0627, mrb:Mrub_1301, ecas:ECBG_03156, eav:EH197_08475, eav:EH197_12530, ega:AL523_06780, eth:CK496_04600, ecas:ECBG_01967, ecas:ECBG_02292, achr:C2U31_11105